Vitamin A metabolism in Salmonella enterica subsp enterica serovar Choleraesuis str
Subsystem of AGORA2 Salmonella enterica subsp enterica serovar Choleraesuis str, a genome-scale metabolic model of Salmonella enterica subsp enterica serovar Choleraesuis str, version 2.01. It holds 5 reactions and 11 genes.

1. Beta-Carotene Dioxygenase, EC 1.13.11.63, 1.14.99.36
   beta-carotene + O2 → 2 All-trans-Retinal  (cytosol)
   Genes: WP_023237461.1
   Rhea 32890; KEGG R00032; MetaNetX MNXR96222

2. Retinol Dehydrogenase (All-Trans), EC 1.1.1.1, 1.1.1.105
   NAD+ + All-trans-Retinol ⇌ H+ + NADH + All-trans-Retinal  (cytosol)
   Genes: SEEC0708_RS10430 or SEEC0708_RS11360 or SEEC0708_RS23695 or WP_053253562.1 or SEEC0708_RS20010 or WP_000152563.1
   Rhea 21287; KEGG R02124; MetaNetX MNXR103439

3. Retinol Isomerase (11-Cis), EC 5.2.1.7
   All-trans-Retinol ⇌ 11-cis-retinol  (cytosol)
   Genes: WP_001216339.1
   MetaNetX MNXR104002

4. Long-Chain-Alcohol O-Fatty-Acyltransferase, EC 2.3.1.75, 2.3.1.76, 2.3.1.135
   Palmitoyl-CoA (n-C16:0CoA) + 11-cis-retinol ⇌ 11-Cis-Retinyl-Palmitate + CoA  (cytosol)
   Genes: SEEC0708_RS07545 or WP_000582925.1 or WP_000086692.1
   KEGG R08381

5. Acyl-CoA:retinol O-acyltransferase
   Acyl coenzyme A + All-trans-Retinol ⇌ Retinyl Ester + CoA + H+  (cytosol)
   Genes: WP_000582925.1 or WP_000086692.1 or SEEC0708_RS07545

Genes: WP_023237461.1, SEEC0708_RS07545, WP_000582925.1, WP_000086692.1, SEEC0708_RS10430, SEEC0708_RS11360, SEEC0708_RS23695, WP_053253562.1, SEEC0708_RS20010, WP_000152563.1, WP_001216339.1